halo_metacycmodel_60 (Halo-GEM): L-arginine biosynthesis III (via N-acetyl-L-citrulline)
Organism: an organism that the file does not name
6 reactions and 10 genes.

- ATP + L-aspartate + L-citrulline -> AMP + L-arginino-succinate + diphosphate + H+ in the system. arginosuccinate synthetase;argininosuccinate synthase (EC 6.3.4.5), encoded by g0072.
- L-arginino-succinate <-> L-arginine + fumarate in the system. argininosuccinate lyase;argininosuccinase (EC 4.3.2.1), encoded by g1809.
- 2-oxoglutarate + N-acetyl-L-ornithine <-> N-acetyl-L-glutamate 5-semialdehyde + L-glutamate in the system. acetylornithine aminotransferase;acetylornithine transaminase;N-acetylornithine aminotransferase (EC 2.6.1.11), encoded by g0851 or g1461 or g1605.
- acetyl-CoA + L-glutamate <-> N-acetyl-L-glutamate + CoA + H+ in the system. acetylglutamate synthase;N-acetylglutamate synthase;L-glutamate N-acetyltransferase (EC 2.3.1.1), encoded by g2730.
- N-acetyl-L-glutamate + ATP <-> ADP + N-acetylglutamyl-phosphate in the system. acetylglutamate kinase (EC 2.7.2.8), encoded by g2439.
- 2 ATP + L-glutamine + hydrogencarbonate + H2O -> 2 ADP + carbamoyl phosphate + L-glutamate + 2 H+ + phosphate in the system. carbamoyl phosphate synthase;carbamoyl-phosphate synthetase;carbamoyl phosphate synthetase;glutamine-dependent carbamoyl-phosphate synthase;carbamoyl-phosphate synthase (glutamine-hydrolysing) (EC 6.3.5.5), encoded by g1968 or g2282 or g2283.

Genes: g0072, g1809, g0851, g1461, g1605, g2439, g1968, g2282, g2283, g2730